Aminoacyl-tRNA biosynthesis in Staphylococcus aureus subsp. aureus VC40
Subsystem of Path2Models BMID000000140987, a genome-scale metabolic model of Staphylococcus aureus subsp. aureus VC40. It holds 24 reactions and 24 genes.
The model assigns no subsystems; reactions are grouped by the KEGG pathway of their KEGG reaction, so a group may be only a fragment of its pathway. Arrows are two-way because the pipeline did not curate directions.

reaction | equation | compartment | EC | gene rule | PMID
MNXR55425_i: 10-Formyltetrahydrofolate:L-methionyl-tRNA N-formyltransferase | (6S)-5,6,7,8-tetrahydrofolate + N-formylmethionyl-tRNA(fMet) <=> 10-formyltetrahydrofolate(2-) + Met-tRNA(Met) | intracellular | 2.1.2.9 | SAVC_05245 | -
MNXR48613_i: L-Methionine:tRNAMet ligase (AMP-forming) | H(+) + diphosphate(3-) + AMP + Met-tRNA(Met) <=> ATP + L-methionine zwitterion + tRNA(Met) | intracellular | 6.1.1.10 | SAVC_02035 | -
MNXR55176_i: L-Cysteine:tRNA(Cys) ligase (AMP-forming) | H(+) + ATP + L-cysteine zwitterion + tRNA(Cys) <=> diphosphate(3-) + AMP + L-cysteinyl-tRNA(Cys) | intracellular | 6.1.1.16 | SAVC_02235 | -
MNXR48610_i: L-Isoleucine:tRNA(Ile) ligase (AMP-forming) | H(+) + diphosphate(3-) + AMP + L-isoleucyl-tRNA(Ile) <=> L-isoleucine zwitterion + ATP + tRNA(Ile) | intracellular | 6.1.1.5 | SAVC_05130 | -
MNXR48605_i: L-Asparagine:tRNA(Asn) ligase (AMP-forming) | H(+) + diphosphate(3-) + AMP + Asn-tRNA(Asn) <=> L-asparagine zwitterion + ATP + tRNA(Asn) | intracellular | 6.1.1.22 | SAVC_06525 | -
MNXR48609_i: L-Histidine:tRNA(His) ligase (AMP-forming) | H(+) + diphosphate(3-) + AMP + L-histidyl-tRNA(His) <=> L-histidine zwitterion + ATP + tRNA(His) | intracellular | 6.1.1.21 | SAVC_07400 | -
MNXR48614_i: L-Phenylalanine:tRNA(Ala) ligase (AMP-forming) | H(+) + diphosphate(3-) + AMP + L-phenylalanyl-tRNA(Phe) <=> ATP + tRNA(Phe) + L-phenylalanine | intracellular | 6.1.1.20 | SAVC_04855 or SAVC_04860 | -
MNXR48603_i: L-Arginine:tRNA(Arg) ligase (AMP-forming) | 2 H(+) + diphosphate(3-) + AMP + Arg-tRNA(Arg) <=> ATP + L-argininium(1+) + tRNA(Arg) | intracellular | 6.1.1.19 | SAVC_02680 | -
MNXR48608_i: glycine:tRNA(Gly) ligase (AMP-forming) | H(+) + diphosphate(3-) + AMP + glycyl-tRNA(Gly) <=> glycine + ATP + tRNA(Gly) | intracellular | 6.1.1.14 | SAVC_07075 | -
MNXR55086_i: L-Aspartate:tRNA(Asp) ligase (AMP-forming) | ATP + L-aspartate(1-) + tRNA(Asp) <=> diphosphate(3-) + AMP + L-aspartyl-tRNA(Asn) | intracellular | 6.1.1.12, 6.1.1.23 | SAVC_07395 | -
MNXR36000_i: Asp-tRNA(Asn):L-glutamine amido-ligase (ADP-forming) | H2O + ATP + L-glutamine zwitterion + L-aspartyl-tRNA(Asn) <=> 2 H(+) + ADP + L-glutamate + Asn-tRNA(Asn) + phosphate | intracellular | 6.3.5.6 | SAVC_08755 or SAVC_08760 or SAVC_08765 | -
MNXR59559_i: Glu-tRNA(Gln):L-glutamine amido-ligase(ADP-forming) | H2O + ATP + L-glutamine zwitterion + L-glutamyl-tRNA(Glu) <=> 2 H(+) + ADP + L-glutamate + Gln-tRNA(Gln) + phosphate | intracellular | 6.3.5.7 | SAVC_08755 or SAVC_08760 or SAVC_08765 | -
MNXR59509_i: L-Glutamate:tRNA(Gln) ligase (AMP-forming) | H(+) + ATP + tRNA(Gln) + L-glutamate <=> diphosphate(3-) + AMP + L-glutamyl-tRNA(Glu) | intracellular | 6.1.1.24 | SAVC_02225 | -
MNXR48752_i: L-glutamate:tRNA(Glu) ligase (AMP-forming) | ATP + L-glutamate + tRNA(Glu) <=> diphosphate(3-) + AMP + L-glutamyl-tRNA(Glu) | intracellular | 6.1.1.17, 6.1.1.24 | SAVC_02225 | -
MNXR48615_i: L-Serine:tRNA(Ser) ligase (AMP-forming) | H(+) + diphosphate(3-) + AMP + L-seryl-tRNA(Ser) <=> ATP + L-serine + tRNA(Ser) | intracellular | 6.1.1.11 | SAVC_00045 | -
MNXR60695_i: L-serine:tRNASec ligase (AMP-forming) | H(+) + ATP + L-serine + tRNA(Sec) <=> diphosphate(3-) + AMP + L-seryl-tRNA(Sec) | intracellular | 6.1.1.11 | SAVC_00045 | -
MNXR50045_i: L-Valine:tRNAVal ligase (AMP-forming) | H(+) + diphosphate(3-) + AMP + L-valyl-tRNA(Val) <=> L-valine zwitterion + ATP + tRNA(Val) | intracellular | 6.1.1.9 | SAVC_07530 | -
MNXR39686_i: L-Alanine:tRNA(Ala) ligase (AMP-forming) | H(+) + diphosphate(3-) + AMP + Ala-tRNA(Ala) <=> ATP + L-alanine zwitterion + tRNA(Ala) | intracellular | 6.1.1.7 | SAVC_07340 | -
MNXR55679_i: L-Lysine:tRNALys ligase (AMP-forming) | H(+) + ATP + L-lysinium(1+) + MNXM95609 <=> diphosphate(3-) + AMP + L-lysyl-tRNA(Lys) | intracellular | 6.1.1.6 | SAVC_02170 | -
MNXR48611_i: L-Leucine:tRNA(Leu) ligase (AMP-forming) | H(+) + diphosphate(3-) + AMP + Leu-tRNA(Leu) <=> L-leucine zwitterion + ATP + tRNA(Leu) | intracellular | 6.1.1.4 | SAVC_08000 | -
MNXR48616_i: L-Threonine:tRNA(Thr) ligase (AMP-forming) | H(+) + diphosphate(3-) + AMP + L-threonyl-tRNA(Thr) <=> L-threonine zwitterion + ATP + tRNA(Thr) | intracellular | 6.1.1.3 | SAVC_07620 | -
MNXR48617_i: L-Tryptophan -tRNA(Trp) ligase (AMP-forming) | H(+) + diphosphate(3-) + AMP + L-tryptophyl-tRNA(Trp) <=> ATP + tRNA(Trp) + L-tryptophan zwitterion | intracellular | 6.1.1.2 | SAVC_04150 | -
MNXR39679_i: L-Tyrosine:tRNA(Tyr) ligase (AMP-forming) | H(+) + diphosphate(3-) + AMP + L-tyrosyl-tRNA(Tyr) <=> ATP + L-tyrosine zwitterion + tRNA(Tyr) | intracellular | 6.1.1.1 | SAVC_07850 | -
MNXR39691_i: L-proline:tRNA(Pro) ligase (AMP-forming) | H(+) + diphosphate(3-) + AMP + L-prolyl-tRNA(Pro) <=> L-proline + ATP + tRNA(Pro) | intracellular | 6.1.1.15 | SAVC_05480 | -

Genes: SAVC_05245, SAVC_05130, SAVC_06525, SAVC_07400, SAVC_04855, SAVC_04860, SAVC_02680, SAVC_02235, SAVC_07075, SAVC_07395, SAVC_00045, SAVC_02035, SAVC_07530, SAVC_07340, SAVC_02170, SAVC_08000, SAVC_07620, SAVC_04150, SAVC_07850, SAVC_05480, SAVC_08755, SAVC_08760, SAVC_08765, SAVC_02225